A KEGG organism pathway
Organism: Brucella abortus A13334 (Prokaryotes > Bacteria > Alphaproteobacteria > Brucella)
Derived from the reference map by orthology, which does not show that the pathway is active here.

Reaction sequence 1:
1) (S)-Malate <=> Pyruvate + CO2. (S)-Malate + NADP+ <=> Pyruvate + CO2 + NADPH + H+ (R00216, EC 1.1.1.40). Catalysed by malate dehydrogenase (oxaloacetate-decarboxylating)(NADP+): BAA13334_I00233, BAA13334_I00234, BAA13334_I02351.
2) Pyruvate => Phosphoenolpyruvate. ATP + Pyruvate + Orthophosphate <=> AMP + Phosphoenolpyruvate + Diphosphate (R00206, EC 2.7.9.1). Catalysed by pyruvate, orthophosphate dikinase: BAA13334_I03129.

Reaction sequence 2 (genes listed for only part of it):
1) CO2 + D-Ribulose 1,5-bisphosphate => 3-Phospho-D-glycerate. Reaction R00024. No gene is listed for this step.
2) 3-Phospho-D-glycerate => 3-Phospho-D-glyceroyl phosphate. ATP + 3-Phospho-D-glycerate <=> ADP + 3-Phospho-D-glyceroyl phosphate (R01512, EC 2.7.2.3). Catalysed by phosphoglycerate kinase: BAA13334_I01216.
3) 3-Phospho-D-glyceroyl phosphate => D-Glyceraldehyde 3-phosphate. D-Glyceraldehyde 3-phosphate + Orthophosphate + NAD+ <=> 3-Phospho-D-glyceroyl phosphate + NADH + H+ (R01061, EC 1.2.1.12). Catalysed by glyceraldehyde 3-phosphate dehydrogenase (phosphorylating): BAA13334_I01217.
4) D-Glyceraldehyde 3-phosphate <=> Glycerone phosphate (R01015, EC 5.3.1.1). Catalysed by triosephosphate isomerase (TIM): BAA13334_I02159.
5) D-Glyceraldehyde 3-phosphate + Glycerone phosphate => D-Fructose 1,6-bisphosphate. D-Fructose 1,6-bisphosphate <=> Glycerone phosphate + D-Glyceraldehyde 3-phosphate (R01068, EC 4.1.2.13). Catalysed by fructose-bisphosphate aldolase, class II: BAA13334_II00810.
6) D-Fructose 1,6-bisphosphate => D-Fructose 6-phosphate. D-Fructose 1,6-bisphosphate + H2O <=> D-Fructose 6-phosphate + Orthophosphate (R00762, EC 3.1.3.11). Catalysed by fructose-1,6-bisphosphatase I: BAA13334_II00809; fructose-1,6-bisphosphatase II / sedoheptulose-1,7-bisphosphatase: BAA13334_I01949.
7) D-Fructose 6-phosphate + D-Glyceraldehyde 3-phosphate <=> D-Erythrose 4-phosphate + D-Xylulose 5-phosphate (R01067, EC 2.2.1.1). Catalysed by transketolase: BAA13334_I01220.
8) D-Erythrose 4-phosphate + Glycerone phosphate => Sedoheptulose 1,7-bisphosphate. Sedoheptulose 1,7-bisphosphate <=> Glycerone phosphate + D-Erythrose 4-phosphate (R01829, EC 4.1.2.13). Catalysed by fructose-bisphosphate aldolase, class II: BAA13334_II00810.
9) From the product of step 7: D-Erythrose 4-phosphate + D-Fructose 6-phosphate => Sedoheptulose 7-phosphate + D-Glyceraldehyde 3-phosphate. Sedoheptulose 7-phosphate + D-Glyceraldehyde 3-phosphate <=> D-Erythrose 4-phosphate + D-Fructose 6-phosphate (R08575, EC 2.2.1.2). Catalysed by transaldolase: BAA13334_I01101.
10) From the product of step 8: Sedoheptulose 1,7-bisphosphate => Sedoheptulose 7-phosphate. Sedoheptulose 1,7-bisphosphate + H2O <=> Sedoheptulose 7-phosphate + Orthophosphate (R01845, EC 3.1.3.11, 3.1.3.37). Catalysed by fructose-1,6-bisphosphatase II / sedoheptulose-1,7-bisphosphatase: BAA13334_I01949.
11) Sedoheptulose 7-phosphate + D-Glyceraldehyde 3-phosphate <=> D-Ribose 5-phosphate + D-Xylulose 5-phosphate (R01641, EC 2.2.1.1). Catalysed by transketolase: BAA13334_I01220.
12) D-Ribose 5-phosphate => D-Ribulose 5-phosphate. Reaction R01056. No gene is listed for this step.
13) From the product of step 11: D-Xylulose 5-phosphate => D-Ribulose 5-phosphate. D-Ribulose 5-phosphate <=> D-Xylulose 5-phosphate (R01529, EC 5.1.3.1). Catalysed by ribulose-phosphate 3-epimerase: BAA13334_I02609.
14) D-Ribulose 5-phosphate => D-Ribulose 1,5-bisphosphate. Reaction R01523. No gene is listed for this step.

Further reactions:
- Oxaloacetate => (S)-Malate. (S)-Malate + NAD+ <=> Oxaloacetate + NADH + H+ (R00342, EC 1.1.1.37). Catalysed by malate dehydrogenase: BAA13334_I00906.
- Oxaloacetate => Phosphoenolpyruvate. ATP + Oxaloacetate <=> ADP + Phosphoenolpyruvate + CO2 (R00341, EC 4.1.1.49). Catalysed by phosphoenolpyruvate carboxykinase (ATP): BAA13334_I00646.

Other genes on the map:
- BAA13334_I02363: ribose 5-phosphate isomerase

The pathway described above: Carbon fixation in photosynthetic organisms - Brucella abortus A13334
KEGG pathway baa00710
Class: Metabolism > Energy metabolism

Modules complete in this genome:
- CAM (Crassulacean acid metabolism), light (M00169)
